Aminobenzoate degradation in Escherichia coli ATCC 25922
Subsystem of AGORA2 Escherichia coli ATCC 25922, a genome-scale metabolic model of Escherichia coli ATCC 25922, version 2.01. It holds 4 reactions and 6 genes.

1. 4 hydroxybenzoate carboxy lyase phenol forming
   4-hydroxybenzoate + proton <=> Carbon dioxide + Phenol  (cytosol)
   Genes: DR76_RS11560

2. 4-Nitrophenyl phosphate phosphohydrolase, EC 3.1.3.1, 3.1.3.2, 3.1.3.41
   4-nitrophenyl phosphate(2-) + Water => proton + hydrogenphosphate + 4-Hydroxynitrobenzene, p-Nitrophenol  (cytosol)
   Genes: (DR76_RS23960 or WP_001304842.1) or WP_000114254.1

3. ATP:anthranilate N-adenylyltransferase
   anthranilate + ATP <=> N-Adenylylanthranilate + Diphosphate  (cytosol)
   Genes: DR76_RS13945

4. Acylamide aminohydrolase, EC 3.5.1.4
   Benzamide + Water => benzoate + Ammonium  (cytosol)
   Genes: DR76_RS24560

Genes: DR76_RS11560, DR76_RS23960, WP_001304842.1, WP_000114254.1, DR76_RS13945, DR76_RS24560